Cardiolipin Biosynthesis CL(i-13:0/i-12:0/i-15:0/a-13:0) (SMP0057047, PW057968)

Organism: Homo sapiens
Category: Disease

Description:
Cardiolipin (CL) is an important component of the inner mitochondrial membrane where it constitutes about 20% of the total lipid composition. It is essential for the optimal function of numerous enzymes that are involved in mitochondrial energy metabolism. (Wikipedia) Cardiolipin biosynthesis occurs mainly in the mitochondria, but there also exists an alternative synthesis route for CDP-diacylglycerol that takes place in the endoplasmic reticulum. This second route may supplement this pathway. All membrane-localized enzymes are coloured dark green in the image. First, dihydroxyacetone phosphate (or glycerone phosphate) from glycolysis is used by the cytosolic enzyme glycerol-3-phosphate dehydrogenase [NAD(+)] to synthesize sn-glycerol 3-phosphate. Second, the mitochondrial outer membrane enzyme glycerol-3-phosphate acyltransferase esterifies an acyl-group to the sn-1 position of sn-glycerol 3-phosphate to form 1-acyl-sn-glycerol 3-phosphate (lysophosphatidic acid or LPA). Third, the enzyme 1-acyl-sn-glycerol-3-phosphate acyltransferase converts LPA into phosphatidic acid (PA or 1,2-diacyl-sn-glycerol 3-phosphate) by esterifying an acyl-group to the sn-2 position of the glycerol backbone. PA is then transferred to the inner mitochondrial membrane to continue cardiolipin synthesis. Fourth, magnesium-dependent phosphatidate cytidylyltransferase catalyzes the conversion of PA into CDP-diacylglycerol. Fifth, CDP-diacylglycerol--glycerol-3-phosphate 3-phosphatidyltransferase synthesizes phosphatidylglycerophosphate (PGP). Sixth, phosphatidylglycerophosphatase and protein-tyrosine phosphatase dephosphorylates PGP to form phosphatidylglycerol (PG). Last, cardiolipin synthase catalyzes the synthesis of cardiolipin by transferring a phosphatidyl group from a second CDP-diacylglycerol to PG. It requires a divalent metal cation cofactor. Newly synthesized cardiolipins undergo remodeling, a process carried out by the enzyme tafazzin. A mutated tafazzin gene disrupts this post-synthetic remodeling and causes Barth syndrome (BTHS), an X-linked human disease (PMID: 16973164). BTHS patients seem to lack acyl specificity and consequently, many potential cardiolipin species can exist (PMID: 16226238).

Proteins:
Phosphatidate cytidylyltransferase 2 (CDS2, O95674); Cardiolipin synthase (CRLS1, Q9UJA2); CDP-diacylglycerol--glycerol-3-phosphate 3-phosphatidyltransferase, mitochondrial (PGS1, Q32NB8); Glycerol-3-phosphate acyltransferase 1, mitochondrial (GPAM, Q9HCL2); Glycerol-3-phosphate dehydrogenase [NAD(+)], cytoplasmic (GPD1, P21695); Phosphatidylglycerophosphatase and protein-tyrosine phosphatase 1 (PTPMT1, Q8WUK0); 1-acyl-sn-glycerol-3-phosphate acyltransferase epsilon (AGPAT5, Q9NUQ2)

Metabolites:
CDP-DG(i-13:0/i-12:0); CDP-DG(i-15:0/a-13:0); CL(i-13:0/i-12:0/i-15:0/a-13:0); Coenzyme A; Cytidine monophosphate; Cytidine triphosphate; Dihydroxyacetone phosphate; Glycerol 3-phosphate; Hydrogen Ion; Isododecanoyl-CoA; Isotridecanoyl-CoA; LPA(i-13:0/0:0); NAD; NADH; PA(i-13:0/i-12:0); PG(i-13:0/i-12:0); PGP(i-13:0/i-12:0); Phosphate; Pyrophosphate; Water

Reactions:
1. NADH + Dihydroxyacetone phosphate + Hydrogen Ion => NAD + Glycerol 3-phosphate; enzyme: Glycerol-3-phosphate dehydrogenase [NAD(+)], cytoplasmic (GPD1)
2. Isotridecanoyl-CoA + Glycerol 3-phosphate => Coenzyme A + LPA(i-13:0/0:0); enzyme: Glycerol-3-phosphate acyltransferase 1, mitochondrial (GPAM)
3. LPA(i-13:0/0:0) + Isododecanoyl-CoA => Coenzyme A + PA(i-13:0/i-12:0); enzyme: 1-acyl-sn-glycerol-3-phosphate acyltransferase epsilon (AGPAT5)
4. Cytidine triphosphate + PA(i-13:0/i-12:0) => CDP-DG(i-13:0/i-12:0) + Pyrophosphate; enzyme: Phosphatidate cytidylyltransferase 2 (CDS2); EC 2.7.7.41
5. CDP-DG(i-13:0/i-12:0) + Glycerol 3-phosphate => Cytidine monophosphate + PGP(i-13:0/i-12:0); enzyme: CDP-diacylglycerol--glycerol-3-phosphate 3-phosphatidyltransferase, mitochondrial (PGS1); EC 2.7.8.5
6. Water + PGP(i-13:0/i-12:0) => PG(i-13:0/i-12:0) + Phosphate; enzyme: Phosphatidylglycerophosphatase and protein-tyrosine phosphatase 1 (PTPMT1)
7. CDP-DG(i-15:0/a-13:0) + PG(i-13:0/i-12:0) => Cytidine monophosphate + CL(i-13:0/i-12:0/i-15:0/a-13:0); enzyme: Cardiolipin synthase (CRLS1)

Linked pathways:
Glycolysis via Dihydroxyacetone phosphate

References:
PMID 16678169, PMID 21173190, PMID 22409430, PMID 18238778, PMID 16460752, PMID 24549054, PMID 7772607, PMID 14702039, PMID 17974005